One subsystem of Path2Models BMID000000141566, a genome-scale metabolic model of Mycobacterium tuberculosis RGTB327: 8 reactions and 25 genes.
The model assigns no subsystems; reactions are grouped by the KEGG pathway of their KEGG reaction, so a group may be only a fragment of its pathway. Arrows are two-way because the pipeline did not curate directions.

- H(+) + 5'-S-methyl-5'-thioadenosine + spermine(4+) <-> spermidine(3+) + S-adenosylmethioninaminium in the intracellular. S-adenosylmethioninamine:spermidine 3-aminopropyltransferase (EC 2.5.1.16, 2.5.1.22), encoded by MRGA327_16015.
- H2O + acryloyl-CoA(4-) <-> 3-hydroxypropanoyl-CoA(4-) in the intracellular. 3-Hydroxypropionyl-CoA hydro-lyase (EC 4.2.1.116, 4.2.1.17), encoded by MRGA327_01405 or MRGA327_02885 or MRGA327_03960 or MRGA327_04225 or MRGA327_05395 or MRGA327_05670 or MRGA327_06095 or MRGA327_06690 or MRGA327_06695 or MRGA327_07145 or MRGA327_09220 or MRGA327_11920 or MRGA327_15330 or MRGA327_16445 or MRGA327_17340 or MRGA327_18670 or MRGA327_20825 or MRGA327_20830 or MRGA327_21730 or MRGA327_21925.
- H(+) + diphosphate(3-) + AMP + (R)-pantothenate <-> beta-alanine zwitterion + ATP + (R)-pantoate in the intracellular. (R)-Pantoate:beta-alanine ligase (AMP-forming) (EC 6.3.2.1), encoded by MRGA327_22215.
- 3-oxopropanoate + L-glutamate <-> beta-alanine zwitterion + 2-oxoglutarate in the intracellular. beta-alanine:2-oxoglutarate aminotransferase (EC 2.6.1.19, 2.6.1.55), encoded by MRGA327_15945.
- H(+) + L-aspartate(1-) <-> CO(2) + beta-alanine zwitterion in the intracellular. L-aspartate 1-carboxy-lyase (beta-alanine-forming) (EC 4.1.1.11, 4.1.1.15), encoded by MRGA327_22210.
- 3-oxopropanoate + L-alanine zwitterion <-> beta-alanine zwitterion + pyruvate in the intracellular. L-Alanine:3-oxopropanoate aminotransferase (EC 2.6.1.18), encoded by MRGA327_15945.
- CoA + 3-oxopropanoate + NAD(+) <-> NADH(2-) + CO(2) + acetyl-CoA(4-) in the intracellular. 3-Oxopropanoate:NAD+ oxidoreductase (decarboxylating, CoA-acetylating) (EC 1.2.1.-, 1.2.1.18, 1.2.1.27), encoded by MRGA327_04685.
- CO(2) + acetyl-CoA(4-) + NADPH <-> CoA + 3-oxopropanoate + NADP(+) in the intracellular. 3-Oxopropanoate:NADP+ oxidoreductase (decarboxylating, CoA-acetylating) (EC 1.2.1.-, 1.2.1.18), encoded by MRGA327_04685.

Genes: MRGA327_16015, MRGA327_01405, MRGA327_02885, MRGA327_03960, MRGA327_04225, MRGA327_05395, MRGA327_05670, MRGA327_06095, MRGA327_06690, MRGA327_06695, MRGA327_07145, MRGA327_09220, MRGA327_11920, MRGA327_15330, MRGA327_16445, MRGA327_17340, MRGA327_18670, MRGA327_20825, MRGA327_20830, MRGA327_21730, MRGA327_21925, MRGA327_04685, MRGA327_15945, MRGA327_22215, MRGA327_22210

Subsystem: beta-Alanine metabolism